Model Exported from COBRA Toolbox (emilpaulitz/PCM): MetaCyc:L-tryptophan biosynthesis
Organism: an organism or community that the file does not name
6 reactions and 14 genes.

- Glutamine + Chorismate -> Pyruvate + Glutamate + H+, proton + Anthranilate in the chloroplast. Chorismate pyruvate-lyase (amino-accepting) (EC 4.1.3.27), encoded by (At1g24807 and At2g29690 and At3g55870 and At5g57890) or (lcl_JAMSHJ010000006.1_prot_KAI5396980.1_4333 and At2g29690 and At3g55870 and At5g57890) or (At1g25220 and At2g29690 and At3g55870 and At5g57890) or (At1g24807 and At2g29690 and At5g05730 and At5g57890) or (lcl_JAMSHJ010000006.1_prot_KAI5396980.1_4333 and At2g29690 and At5g05730 and At5g57890) or (At1g25220 and At2g29690 and At5g05730 and At5g57890). GPR curated from Uniprot stating that this enzyme is aheterotetramer, and a phylogenetic tree from an MSA of allgenes from KEGG associated to this reaction to find out whichof the genes not manually curated in Uniprot is an isoform ofwhich manually curated subunit.
- Indoleglycerol phosphate <-> 2 H+, proton + Glyceraldehyde 3-phosphate + Indole in the chloroplast. (1S,2R)-1-C-(indol-3-yl)glycerol 3-phosphate D-glyceraldehyde-3-phosphate-lyase (EC 4.2.1.20, 4.1.2.8), encoded by (At3g54640 and (lcl_JAMSHJ010000005.1_prot_KAI5409407.1_7200 or lcl_JAMSHJ010000005.1_prot_KAI5409460.1_7254 or lcl_JAMSHJ010000005.1_prot_KAI5409461.1_7253)) or (At3g54640 and (lcl_JAMSHJ010000005.1_prot_KAI5409407.1_7200 or lcl_JAMSHJ010000005.1_prot_KAI5409460.1_7254 or lcl_JAMSHJ010000005.1_prot_KAI5409461.1_7253)).
- 3 H+, proton + N-(5-Phospho-D-ribosyl)anthranilate -> 1-(2-Carboxyphenylamino)-1-deoxy-D-ribulose 5-phosphate in the chloroplast. N-(5-Phospho-beta-D-ribosyl)anthranilate ketol-isomerase (EC 5.3.1.24), encoded by KIW84_053777.
- 1-(2-Carboxyphenylamino)-1-deoxy-D-ribulose 5-phosphate -> H2O, water + CO2, carbon dioxide + Indoleglycerol phosphate in the chloroplast. 1-(2-Carboxyphenylamino)-1-deoxy-D-ribulose-5-phosphate carboxy-lyase(cyclizing) (EC 4.1.1.48), encoded by KIW84_014981.
- Serine + Indole -> H2O, water + L-Tryptophan in the chloroplast. L-serine hydro-lyase (adding indole; L-tryptophan-forming) (EC 4.2.1.20), encoded by (At3g54640 and (lcl_JAMSHJ010000005.1_prot_KAI5409407.1_7200 or lcl_JAMSHJ010000005.1_prot_KAI5409460.1_7254 or lcl_JAMSHJ010000005.1_prot_KAI5409461.1_7253)) or (At3g54640 and (lcl_JAMSHJ010000005.1_prot_KAI5409407.1_7200 or lcl_JAMSHJ010000005.1_prot_KAI5409460.1_7254 or lcl_JAMSHJ010000005.1_prot_KAI5409461.1_7253)).
- Diphosphate, Pyrophosphate + N-(5-Phospho-D-ribosyl)anthranilate <-> Anthranilate + 5-Phosphoribosyl 1-pyrophosphate in the chloroplast. N-(5-Phospho-D-ribosyl)anthranilate:pyrophosphate phosphoribosyl-transferase (EC 2.4.2.18), encoded by KIW84_053385.

Genes: At3g54640, lcl_JAMSHJ010000005.1_prot_KAI5409407.1_7200, lcl_JAMSHJ010000005.1_prot_KAI5409460.1_7254, lcl_JAMSHJ010000005.1_prot_KAI5409461.1_7253, At1g24807, At2g29690, At3g55870, At5g57890, lcl_JAMSHJ010000006.1_prot_KAI5396980.1_4333, At1g25220, At5g05730, KIW84_053385, KIW84_014981, KIW84_053777